P3_B1 (Mvgnu/glyclact): Purine and Pyrimidine Biosynthesis
Organism: an organism or community that the file does not name
21 reactions and 21 genes.
The model file names no subsystems; reactions are grouped by the subsystem or pathway that their identifiers have in BiGG, VMH, KEGG or MetaCyc, so a group may be only a fragment of its pathway.

reaction | equation | compartment | EC | gene rule | PMID
ASPCT: Aspartate carbamoyltransferase | L-Aspartate + Carbamoyl phosphate → N-Carbamoyl-L-aspartate + H+ + Phosphate | cytosol | 2.1.3.2 | HABNMBOG_00965 | -
DHORTS: Dihydroorotase | (S)-Dihydroorotate + H2O ⇌ N-Carbamoyl-L-aspartate + H+ | cytosol | 3.5.2.3 | HABNMBOG_00749 | -
CTPS2: CTP synthase (glutamine) | ATP + L-Glutamine + H2O + UTP → ADP + CTP + L-Glutamate + 2 H+ + Phosphate | cytosol | 6.3.4.2 | HABNMBOG_00037 | -
DHORDi: Dihydoorotic acid dehydrogenase  irreversible | (S)-Dihydroorotate + O2 → Hydrogen peroxide + Orotate | cytosol | 1.3.99.11 | HABNMBOG_01195 or HABNMBOG_01817 or (HABNMBOG_01349 and HABNMBOG_01350) | -
ORPT: Orotate phosphoribosyltransferase | Orotidine 5'-phosphate + Diphosphate ⇌ Orotate + 5-Phospho-alpha-D-ribose 1-diphosphate | cytosol | 2.4.2.10 | HABNMBOG_00750 | -
GLUPRT: Glutamine phosphoribosyldiphosphate amidotransferase | L-Glutamine + H2O + 5-Phospho-alpha-D-ribose 1-diphosphate → L-Glutamate + Diphosphate + 5-Phospho-beta-D-ribosylamine | cytosol | 2.4.2.14 | HABNMBOG_01797 | -
PRAGSr: Phosphoribosylglycinamide synthase | ATP + Glycine + 5-Phospho-beta-D-ribosylamine ⇌ ADP + N1-(5-Phospho-D-ribosyl)glycinamide + H+ + Phosphate | cytosol | 6.3.4.13 | HABNMBOG_01783 | -
GARFT: Phosphoribosylglycinamide formyltransferase | 10-Formyltetrahydrofolate + N1-(5-Phospho-D-ribosyl)glycinamide ⇌ N2-Formyl-N1-(5-phospho-D-ribosyl)glycinamide + H+ + 5,6,7,8-Tetrahydrofolate | cytosol | 2.1.2.2 | HABNMBOG_01792 | -
AICART: Phosphoribosylaminoimidazolecarboxamide formyltransferase | 10-Formyltetrahydrofolate + 5-Amino-1-(5-Phospho-D-ribosyl)imidazole-4-carboxamide ⇌ 5-Formamido-1-(5-phospho-D-ribosyl)imidazole-4-carboxamide + 5,6,7,8-Tetrahydrofolate | cytosol | 2.1.2.3 | HABNMBOG_01787 | -
IMPC: IMP cyclohydrolase | H2O + IMP ⇌ 5-Formamido-1-(5-phospho-D-ribosyl)imidazole-4-carboxamide | cytosol | 2.1.2.3, 3.5.4.10 | HABNMBOG_01787 | -
GART: GAR transformylase-T | ATP + Formate + N1-(5-Phospho-D-ribosyl)glycinamide → ADP + N2-Formyl-N1-(5-phospho-D-ribosyl)glycinamide + H+ + Phosphate | cytosol | 2.1.2.- | - | -
OMPDC: Orotidine-5'-phosphate decarboxylase | H+ + Orotidine 5'-phosphate → CO2 + UMP | cytosol | 4.1.1.23 | HABNMBOG_01348 | -
PRASCSi: Phosphoribosylaminoimidazolesuccinocarboxamide synthase | 5-amino-1-(5-phospho-D-ribosyl)imidazole-4-carboxylate + L-Aspartate + ATP → (S)-2-[5-Amino-1-(5-phospho-D-ribosyl)imidazole-4-carboxamido]succinate + ADP + H+ + Phosphate | cytosol | 6.3.2.6 | HABNMBOG_01802 | -
ADSL2r: Adenylosuccinate lyase | (S)-2-[5-Amino-1-(5-phospho-D-ribosyl)imidazole-4-carboxamido]succinate ⇌ 5-Amino-1-(5-Phospho-D-ribosyl)imidazole-4-carboxamide + Fumarate | cytosol | 4.3.2.2 | HABNMBOG_00920 | -
ADSL1r: Adenylsuccinate lyase | N6-(1,2-Dicarboxyethyl)-AMP ⇌ AMP + Fumarate | cytosol | 4.3.2.2 | HABNMBOG_00920 | -
YUMPS: YUMP synthetase | Alpha-D-Ribose 5-phosphate + Uracil ⇌ H2O + Pseudouridine 5 phosphate | cytosol | - | HABNMBOG_01364 | -
ADSS: Adenylosuccinate synthase | L-Aspartate + GTP + IMP → N6-(1,2-Dicarboxyethyl)-AMP + GDP + 2 H+ + Phosphate | cytosol | 6.3.4.4 | HABNMBOG_01205 | -
GK2: Guanylate kinase  GMPdATP | DATP + GMP ⇌ DADP + GDP | cytosol | 2.7.4.8 | HABNMBOG_02234 | -
GMPR: GMP reductase | GMP + 2 H+ + NADPH → IMP + NADP+ + Ammonium | cytosol | 1.7.1.7 | HABNMBOG_00673 | -
IMPD: IMP dehydrogenase | H2O + IMP + NAD+ → H+ + NADH + Xanthosine 5'-phosphate | cytosol | 1.1.1.205 | HABNMBOG_00264 | -
GMPS2: GMP synthase | ATP + L-Glutamine + H2O + Xanthosine 5'-phosphate → AMP + L-Glutamate + GMP + 2 H+ + Diphosphate | cytosol | 6.3.5.2 | HABNMBOG_01756 | -

Genes: HABNMBOG_00920, HABNMBOG_01205, HABNMBOG_01787, HABNMBOG_00965, HABNMBOG_00037, HABNMBOG_01195, HABNMBOG_01817, HABNMBOG_01349, HABNMBOG_01350, HABNMBOG_00749, HABNMBOG_01792, HABNMBOG_02234, HABNMBOG_01797, HABNMBOG_00673, HABNMBOG_01756, HABNMBOG_00264, HABNMBOG_01348, HABNMBOG_00750, HABNMBOG_01783, HABNMBOG_01802, HABNMBOG_01364